purine nucleobases degradation I (anaerobic) in Enterobacter hormaechei
Subsystem of Enterobacter-Hormaechei (paromita98/RECONSTRUCTION-OF-GENOME-SCALE-METABOLIC-MODEL), a genome-scale metabolic model of Enterobacter hormaechei. It holds 3 reactions and 3 genes.

1. ATP:acetate phosphotransferase, EC 2.7.2.15, 2.7.2.1
   ATP + Acetate ⇌ ADP + Acetylphosphate  (cytosol)
   Genes: NZ_CP035385_1_3296942_3298138 or NZ_CP035385_1_4178329_4177124
   KEGG R00315; MetaNetX MNXR95269

2. 5,10-Methenyltetrahydrofolate 5-hydrolase(decyclizing), EC 3.5.4.9
   H2O + 5-10-Methenyltetrahydrofolate ⇌ H+ + 10-Formyltetrahydrofolate  (cytosol)
   Genes: NZ_CP035385_1_1121555_1120695
   KEGG R01655; MetaNetX MNXR101748

3. 10-Formyltetrahydrofolate amidohydrolase, EC 3.5.1.10
   H2O + 10-Formyltetrahydrofolate → H+ + Formate + Tetrahydrofolate  (cytosol)
   KEGG R00944; MetaNetX MNXR99669

Genes: NZ_CP035385_1_3296942_3298138, NZ_CP035385_1_4178329_4177124, NZ_CP035385_1_1121555_1120695